Cardiolipin Biosynthesis CL(i-12:0/a-21:0/i-19:0/i-22:0)[rac] (SMP0370063)

Organism: Homo sapiens
Category: Metabolite Pathway / Metabolic

Description
Cardiolipin (CL) is an important component of the inner mitochondrial membrane where it constitutes about 20% of the total lipid composition. It is essential for the optimal function of numerous enzymes that are involved in mitochondrial energy metabolism (Wikipedia). Cardiolipin biosynthesis occurs mainly in the mitochondria, but there also exists an alternative synthesis route for CDP-diacylglycerol that takes place in the endoplasmic reticulum. This second route may supplement this pathway. All membrane-localized enzymes are coloured dark green in the image. First, dihydroxyacetone phosphate (or glycerone phosphate) from glycolysis is used by the cytosolic enzyme glycerol-3-phosphate dehydrogenase [NAD(+)] to synthesize sn-glycerol 3-phosphate. Second, the mitochondrial outer membrane enzyme glycerol-3-phosphate acyltransferase esterifies an acyl-group to the sn-1 position of sn-glycerol 3-phosphate to form 1-acyl-sn-glycerol 3-phosphate (lysophosphatidic acid or LPA). Third, the enzyme 1-acyl-sn-glycerol-3-phosphate acyltransferase converts LPA into phosphatidic acid (PA or 1,2-diacyl-sn-glycerol 3-phosphate) by esterifying an acyl-group to the sn-2 position of the glycerol backbone. PA is then transferred to the inner mitochondrial membrane to continue cardiolipin synthesis. Fourth, magnesium-dependent phosphatidate cytidylyltransferase catalyzes the conversion of PA into CDP-diacylglycerol. Fifth, CDP-diacylglycerol--glycerol-3-phosphate 3-phosphatidyltransferase synthesizes phosphatidylglycerophosphate (PGP). Sixth, phosphatidylglycerophosphatase and protein-tyrosine phosphatase dephosphorylates PGP to form phosphatidylglycerol (PG). Last, cardiolipin synthase catalyzes the synthesis of cardiolipin by transferring a phosphatidyl group from a second CDP-diacylglycerol to PG. It requires a divalent metal cation cofactor.

Reactions among these elements
1. Dihydroxyacetone phosphate + NADH => Glycerol 3-phosphate + NAD; catalyst: Glycerol-3-phosphate dehydrogenase [NAD(+)], cytoplasmic (GPD1)
2. Isododecanoyl-CoA + Glycerol 3-phosphate => Coenzyme A + LysoPA(i-12:0/0:0); catalyst: Glycerol-3-phosphate acyltransferase (GPAM)
3. LysoPA(i-12:0/0:0) + Anteisoheneicosanoyl-CoA => PA(i-12:0/a-21:0) + Coenzyme A; catalyst: 1-Acyl-sn-glycerol-3-phosphate acyltransferase epsilon (AGPAT5)
4. Cytidine triphosphate + PA(i-12:0/a-21:0) => Pyrophosphate + CDP-DG(i-12:0/a-21:0); catalyst: Phosphatidate cytidylyltransferase 2 (CDS2)
5. CDP-DG(i-12:0/a-21:0) + Glycerol 3-phosphate => PGP(i-12:0/a-21:0) + Cytidine monophosphate; catalyst: CDP-diacylglycerol--glycerol-3-phosphate 3-phosphatidyltransferase, mitochondrial (PGS1)

Proteins
Glycerol-3-phosphate dehydrogenase [NAD(+)], cytoplasmic (GPD1, P21695); 1-Acyl-sn-glycerol-3-phosphate acyltransferase epsilon (AGPAT5, Q9NUQ2); Phosphatidate cytidylyltransferase 2 (CDS2, O95674); CDP-diacylglycerol--glycerol-3-phosphate 3-phosphatidyltransferase, mitochondrial (PGS1, Q32NB8); Phosphatidylglycerophosphatase and protein-tyrosine phosphatase 1 (PTPMT1, Q8WUK0); Cardiolipin synthase (CRLS1, Q9UJA2); Glycerol-3-phosphate acyltransferase

Genes in the diagram
GPAM

Metabolites
Anteisoheneicosanoyl-CoA; CDP-DG(i-12:0/a-21:0); CDP-DG(i-19:0/i-22:0); Coenzyme A; Cytidine monophosphate; Cytidine triphosphate; Dihydroxyacetone phosphate; Glycerol 3-phosphate; Hydrogen Ion; Isododecanoyl-CoA; LysoPA(i-12:0/0:0); NAD; NADH; PA(i-12:0/a-21:0); PG(16:0/16:0); PGP(i-12:0/a-21:0); Phosphate; Pyrophosphate; Water

References
PMID 16678169, PMID 21173190, PMID 22409430, PMID 18238778, PMID 16460752, PMID 24549054, PMID 7772607, PMID 14702039, PMID 17974005